# Metabolic pathways - Candidatus Korarchaeum cryptofilum (part 3 of 3)
KEGG pathway kcr01100
Organism: Candidatus Korarchaeum cryptofilum (Prokaryotes > Archaea > Thermoproteota > Korarchaeum)
Genes are placed on KEGG's reference pathway by orthology. The organism may not use every step.
Only part of this genome's gene assignments is listed here.

Further reactions:
- Ubiquinone + NADH + H+ => Ubiquinol + NAD+. Ubiquinone + NADH + H+ + 4 H+ <=> Ubiquinol + NAD+ + 4 H+ (R11945, EC 7.1.1.2). Catalysed by NADH-quinone oxidoreductase subunit A: Kcr_0136; NADH-quinone oxidoreductase subunit B: Kcr_0137; NADH-quinone oxidoreductase subunit I: Kcr_0141; NADH-quinone oxidoreductase subunit J: Kcr_0142; NADH-quinone oxidoreductase subunit K: Kcr_0143; NADH-quinone oxidoreductase subunit L: Kcr_0145; NADH-quinone oxidoreductase subunit M: Kcr_0144; NADH-quinone oxidoreductase subunit N: Kcr_0146.
- D-Ribose 5-phosphate <=> 5-Phospho-alpha-D-ribose 1-diphosphate. ATP + D-Ribose 5-phosphate <=> AMP + 5-Phospho-alpha-D-ribose 1-diphosphate (R01049, EC 2.7.6.1). Catalysed by ribose-phosphate pyrophosphokinase: Kcr_1210.
- (Glc)3 (GlcNAc)2 (Man)9 (PP-Dol)1 + Protein asparagine <=> Dolichyl diphosphate + (Glc)3 (GlcNAc)2 (Man)9 (Asn)1. Protein asparagine + G00008 <=> Dolichyl diphosphate + G00009 (R05976, EC 2.4.99.18). Catalysed by dolichyl-diphosphooligosaccharide---protein glycosyltransferase: Kcr_1056.
- ADP + Orthophosphate <=> ATP + H2O. ATP + H2O <=> ADP + Orthophosphate (R00086, EC 3.6.1.15). Catalysed by nucleoside-triphosphatase: Kcr_1509.
- D-Ribose 5-phosphate + D-Glyceraldehyde 3-phosphate + L-Glutamine <=> Pyridoxal phosphate. D-Ribose 5-phosphate + D-Glyceraldehyde 3-phosphate + L-Glutamine <=> Pyridoxal phosphate + L-Glutamate + 3 H2O + Orthophosphate (R10089, EC 4.3.3.6). Catalysed by pyridoxal 5'-phosphate synthase pdxS subunit: Kcr_0774; pyridoxal 5'-phosphate synthase pdxT subunit: Kcr_0775.
- 3-Oxostearoyl-[acp] <=> (3R)-3-Hydroxyoctadecanoyl-[acyl-carrier protein]. 3-Oxostearoyl-[acp] + NADPH + H+ <=> (3R)-3-Hydroxyoctadecanoyl-[acyl-carrier protein] + NADP+ (R07763, EC 1.1.1.100). Catalysed by 3-oxoacyl-[acyl-carrier protein] reductase: Kcr_0635, Kcr_0822, Kcr_0884.
- Octanoic acid <=> [Lipoyl-carrier protein E2]-N6-octanoyl-L-lysine. ATP + Octanoic acid + Lipoyl-carrier protein E2 <=> [Lipoyl-carrier protein E2]-N6-octanoyl-L-lysine + AMP + Diphosphate (R12429, EC 6.3.1.20). Catalysed by lipoate---protein ligase: Kcr_0580, Kcr_0581.
- 3-Oxopropanoate <=> beta-Alanine. beta-Alanine + 2-Oxoglutarate <=> 3-Oxopropanoate + L-Glutamate (R00908, EC 2.6.1.19). Catalysed by 4-aminobutyrate aminotransferase: Kcr_0934, Kcr_1415; 4-aminobutyrate aminotransferase / (S)-3-amino-2-methylpropionate transaminase / 5-aminovalerate transaminase: Kcr_0081, Kcr_0830.
- 2-Oxoglutarate <=> L-Glutamate. 2 L-Glutamate + NADP+ <=> L-Glutamine + 2-Oxoglutarate + NADPH + H+ (R00114, EC 1.4.1.13). Catalysed by glutamate synthase (NADPH) small chain: Kcr_0781.
- 2-Oxoglutarate <=> L-Glutamate. L-Glutamate + NAD+ + H2O <=> 2-Oxoglutarate + Ammonia + NADH + H+ (R00243, EC 1.4.1.3). Catalysed by glutamate dehydrogenase (NAD(P)+): Kcr_0087.
- (4R)-4-Hydroxy-2-oxoglutarate <=> L-erythro-4-Hydroxyglutamate. L-erythro-4-Hydroxyglutamate + 2-Oxoglutarate <=> (4R)-4-Hydroxy-2-oxoglutarate + L-Glutamate (R05052, EC 2.6.1.1). Catalysed by aspartate aminotransferase: Kcr_0338, Kcr_0953.
- Glyoxylate <=> Glycolate. Glycolate + Acceptor <=> Glyoxylate + Reduced acceptor (R00476, EC 1.1.99.14). Catalysed by glycolate dehydrogenase FAD-linked subunit: Kcr_0942, Kcr_1187; glycolate dehydrogenase iron-sulfur subunit: Kcr_1188.
- Glycine <=> L-2-Amino-3-oxobutanoic acid. Acetyl-CoA + Glycine <=> CoA + L-2-Amino-3-oxobutanoic acid (R00371, EC 2.3.1.29). Catalysed by glycine C-acetyltransferase: Kcr_0632.
- Ammonia <=> Carbamoyl phosphate. ATP + Ammonia + HCO3- <=> ADP + Carbamoyl phosphate + H2O (R00150, EC 2.7.2.2). Catalysed by carbamate kinase: Kcr_1250.
- Acetate <=> Acetyl-CoA. ATP + Acetate + CoA <=> ADP + Acetyl-CoA + Orthophosphate (R00229, EC 6.2.1.13). Catalysed by acetate---CoA ligase (ADP-forming) subunit alpha: Kcr_0073, Kcr_0198, Kcr_1138; acetate---CoA ligase (ADP-forming) subunit beta: Kcr_0115.
- (S)-Lactate <=> Lactoyl-CoA. Lactoyl-CoA + Propanoate <=> (S)-Lactate + Propanoyl-CoA (R01449, EC 2.8.3.1). Catalysed by propionate CoA-transferase: Kcr_0237.
- (S)-Lactate <=> (R)-Lactate (R01450, EC 5.1.2.1). Catalysed by lactate racemase: Kcr_0555.
- Acetyl phosphate <=> Acetate. Acetyl phosphate + H2O <=> Acetate + Orthophosphate (R00317, EC 3.6.1.7). Catalysed by acylphosphatase: Kcr_0367.
- L-Cysteate <=> 3-Sulfopyruvate. L-Cysteate + 2-Oxoglutarate <=> 3-Sulfopyruvate + L-Glutamate (R02433, EC 2.6.1.1). Catalysed by aspartate aminotransferase: Kcr_0338, Kcr_0953.
- 3-Sulfinylpyruvate <=> 3-Sulfino-L-alanine. 3-Sulfino-L-alanine + 2-Oxoglutarate <=> 3-Sulfinylpyruvate + L-Glutamate (R02619, EC 2.6.1.1). Catalysed by aspartate aminotransferase: Kcr_0338, Kcr_0953.
- L-Cysteine + [Enzyme]-cysteine <=> [Enzyme]-S-sulfanylcysteine. [Enzyme]-cysteine + L-Cysteine <=> [Enzyme]-S-sulfanylcysteine + L-Alanine (R07460, EC 2.8.1.7). Catalysed by cysteine desulfurase: Kcr_0889.
- Mercaptopyruvate <=> L-Cysteine. L-Cysteine + 2-Oxoglutarate <=> Mercaptopyruvate + Glutamate (R00896, EC 2.6.1.1). Catalysed by aspartate aminotransferase: Kcr_0338, Kcr_0953.
- Phosphoenolpyruvate <=> Pyruvate. Nucleoside triphosphate + Pyruvate <=> NDP + Phosphoenolpyruvate (R02320, EC 2.7.1.40). Catalysed by pyruvate kinase: Kcr_0150.
- Glyoxylate <=> Glycolate. Glycolate + NAD+ <=> Glyoxylate + NADH + H+ (R00717, EC 1.1.1.26). Catalysed by glyoxylate reductase: Kcr_1548.
- 5'-Methylthioadenosine <=> 5'-S-Methyl-5'-thioinosine. 5'-Methylthioadenosine + H2O <=> 5'-S-Methyl-5'-thioinosine + Ammonia (R09660, EC 3.5.4.31). Catalysed by 5-methylthioadenosine/S-adenosylhomocysteine deaminase: Kcr_1295.
- (S)-Methylmalonate semialdehyde <=> Propanoyl-CoA. (S)-Methylmalonate semialdehyde + CoA + NAD+ <=> Propanoyl-CoA + CO2 + NADH + H+ (R00935, EC 1.2.1.27). Catalysed by malonate-semialdehyde dehydrogenase (acetylating) / methylmalonate-semialdehyde dehydrogenase: Kcr_0497.
- (S)-Methylmalonate semialdehyde <=> L-3-Aminoisobutanoate. L-3-Aminoisobutanoate + 2-Oxoglutarate <=> (S)-Methylmalonate semialdehyde + L-Glutamate (R04188, EC 2.6.1.22). Catalysed by 4-aminobutyrate aminotransferase / (S)-3-amino-2-methylpropionate transaminase / 5-aminovalerate transaminase: Kcr_0081, Kcr_0830.
- 2-Phenylacetamide <=> Phenylacetic acid. 2-Phenylacetamide + H2O <=> Phenylacetic acid + Ammonia (R02540, EC 3.5.1.4). Catalysed by amidase: Kcr_1049.
- Itaconate <=> Itaconyl-CoA. ATP + Itaconate + CoA <=> ADP + Orthophosphate + Itaconyl-CoA (R02404, EC 6.2.1.5). Catalysed by succinyl-CoA synthetase alpha subunit: Kcr_1393; succinyl-CoA synthetase beta subunit: Kcr_1392.
- 6-Deoxy-5-ketofructose 1-phosphate <=> 2-Amino-3,7-dideoxy-D-threo-hept-6-ulosonic acid. L-Aspartate 4-semialdehyde + 6-Deoxy-5-ketofructose 1-phosphate <=> 2-Amino-3,7-dideoxy-D-threo-hept-6-ulosonic acid + Hydroxypyruvaldehyde phosphate (R08568, EC 2.2.1.10). Catalysed by fructose-bisphosphate aldolase / 2-amino-3,7-dideoxy-D-threo-hept-6-ulosonate synthase: Kcr_0249.
- 2-Amino-3,7-dideoxy-D-threo-hept-6-ulosonic acid <=> 3-Dehydroquinate. 2-Amino-3,7-dideoxy-D-threo-hept-6-ulosonic acid + H2O + NAD+ <=> 3-Dehydroquinate + Ammonia + NADH + H+ (R08569, EC 1.4.1.24). Catalysed by 3-dehydroquinate synthase II: Kcr_1100.
- GDP <=> GTP. GTP + Pyruvate <=> GDP + Phosphoenolpyruvate (R00430, EC 2.7.1.40). Catalysed by pyruvate kinase: Kcr_0150.
- GTP <=> 3',5'-Cyclic GMP. GTP <=> 3',5'-Cyclic GMP + Diphosphate (R00434, EC 4.6.1.1). Catalysed by adenylate cyclase, class 2: Kcr_1296.
- Xanthosine 5'-phosphate <=> Xanthosine. Xanthosine 5'-phosphate + H2O <=> Xanthosine + Orthophosphate (R02719, EC 3.1.3.5). Catalysed by 5'/3'-nucleotidase: Kcr_1224.
- dGTP <=> dGMP. dGTP + H2O <=> dGMP + Diphosphate (R01855, EC 3.6.1.-). Catalysed by XTP/dITP diphosphohydrolase: Kcr_1420.
- Deoxyguanosine <=> dGMP. dGMP + H2O <=> Deoxyguanosine + Orthophosphate (R01968, EC 3.1.3.5). Catalysed by 5'/3'-nucleotidase: Kcr_1224.
- GTP <=> 7,8-Dihydroneopterin 2',3'-cyclic phosphate. GTP + H2O <=> 7,8-Dihydroneopterin 2',3'-cyclic phosphate + Formate + Diphosphate (R10348, EC 3.5.4.39). Catalysed by GTP cyclohydrolase IV: Kcr_0832.
- GTP <=> dGTP. GTP + Formate <=> dGTP + CO2 + H2O (R11633, EC 1.1.98.6). Catalysed by ribonucleoside-triphosphate reductase (formate): Kcr_0271.
- Folinic acid <=> 5,10-Methenyltetrahydrofolate. ATP + Folinic acid + H+ <=> ADP + Orthophosphate + 5,10-Methenyltetrahydrofolate (R02301, EC 6.3.3.2). Catalysed by 5-formyltetrahydrofolate cyclo-ligase: Kcr_1554.
- Adenylyl sulfate <=> P1,P4-Bis(5'-adenosyl)tetraphosphate. Adenylyl sulfate + ATP <=> Sulfate + P1,P4-Bis(5'-adenosyl)tetraphosphate (R01618, EC 2.7.7.53). Catalysed by ATP adenylyltransferase: Kcr_1615.
- P1,P4-Bis(5'-adenosyl)tetraphosphate <=> ADP. ADP + ATP <=> Orthophosphate + P1,P4-Bis(5'-adenosyl)tetraphosphate (R00126, EC 2.7.7.53). Catalysed by ATP adenylyltransferase: Kcr_1615.
- ATP <=> 3',5'-Cyclic AMP. ATP <=> 3',5'-Cyclic AMP + Diphosphate (R00089, EC 4.6.1.1). Catalysed by adenylate cyclase, class 2: Kcr_1296.
- dATP <=> dADP. dATP + Pyruvate <=> dADP + Phosphoenolpyruvate (R01138, EC 2.7.1.40). Catalysed by pyruvate kinase: Kcr_0150.
- dADP <=> dAMP. ATP + dAMP <=> ADP + dADP (R01547, EC 2.7.4.3). Catalysed by adenylate kinase: Kcr_1559; adenylate kinase: Kcr_1001.
- dAMP <=> Deoxyadenosine. dAMP + H2O <=> Deoxyadenosine + Orthophosphate (R02088, EC 3.1.3.5). Catalysed by 5'/3'-nucleotidase: Kcr_1224.
- ATP <=> dATP. ATP + Formate <=> dATP + CO2 + H2O (R11634, EC 1.1.98.6). Catalysed by ribonucleoside-triphosphate reductase (formate): Kcr_0271.
- Cob(I)yrinate a,c diamide <=> Adenosyl cobyrinate a,c diamide. Cob(I)yrinate a,c diamide + ATP <=> Adenosyl cobyrinate a,c diamide + Triphosphate (R05220, EC 2.5.1.17). Catalysed by cob(I)alamin adenosyltransferase: Kcr_0135.
- Hypoxanthine <=> Adenine. Adenine + H2O <=> Hypoxanthine + Ammonia (R01244, EC 3.5.4.2). Catalysed by adenine deaminase: Kcr_0371.
- 2-Oxobutanoate <=> Propanoyl-CoA. 2 Oxidized ferredoxin + 2-Oxobutanoate + CoA <=> 2 Reduced ferredoxin + Propanoyl-CoA + CO2 + 2 H+ (R01199, EC 1.2.7.1). Catalysed by pyruvate ferredoxin oxidoreductase alpha subunit: Kcr_1228, Kcr_1292; pyruvate ferredoxin oxidoreductase beta subunit: Kcr_1229, Kcr_1293; pyruvate ferredoxin oxidoreductase delta subunit: Kcr_1227, Kcr_1291; pyruvate ferredoxin oxidoreductase gamma subunit: Kcr_1226, Kcr_1525.
- D-Fructose 1-phosphate <=> Glycerone phosphate. D-Fructose 1-phosphate <=> Glycerone phosphate + D-Glyceraldehyde (R02568, EC 4.1.2.13). Catalysed by fructose 1,6-bisphosphate aldolase/phosphatase: Kcr_1467; fructose-bisphosphate aldolase / 2-amino-3,7-dideoxy-D-threo-hept-6-ulosonate synthase: Kcr_0249.
- CMP <=> Cytidine. CMP + H2O <=> Cytidine + Orthophosphate (R00511, EC 3.1.3.5). Catalysed by 5'/3'-nucleotidase: Kcr_1224.
- CDP <=> CMP. ATP + CMP <=> ADP + CDP (R00512, EC 2.7.4.25). Catalysed by CMP/dCMP kinase: Kcr_1473.
- dCTP <=> dUTP. dCTP + H2O <=> dUTP + Ammonia (R02325, EC 3.5.4.13). Catalysed by dCTP deaminase: Kcr_0133.
- dUDP <=> dUMP. ATP + dUMP <=> ADP + dUDP (R02098, EC 2.7.4.9). Catalysed by dTMP kinase: Kcr_1209.
- dUTP <=> UTP. UTP + Formate <=> dUTP + CO2 + H2O (R11635, EC 1.1.98.6). Catalysed by ribonucleoside-triphosphate reductase (formate): Kcr_0271.
- CTP <=> dCTP. CTP + Formate <=> dCTP + CO2 + H2O (R11636, EC 1.1.98.6). Catalysed by ribonucleoside-triphosphate reductase (formate): Kcr_0271.
- L-Serine <=> Dehydroalanine. L-Serine <=> Dehydroalanine + H2O (R00590, EC 4.3.1.17). Catalysed by L-serine dehydratase: Kcr_0831.
- L-Serine <=> 5,10-Methylenetetrahydromethanopterin. L-Serine + 5,6,7,8-Tetrahydromethanopterin <=> 5,10-Methylenetetrahydromethanopterin + Glycine + H2O (R09099, EC 2.1.2.1). Catalysed by glycine hydroxymethyltransferase: Kcr_0992.
- Heme <=> Heme O. Heme + H2O + trans,trans-Farnesyl diphosphate <=> Heme O + Diphosphate (R07411, EC 2.5.1.141). Catalysed by heme o synthase: Kcr_0887.
- Hydroxyproline <=> L-1-Pyrroline-3-hydroxy-5-carboxylate. Hydroxyproline + NAD+ <=> L-1-Pyrroline-3-hydroxy-5-carboxylate + NADH + H+ (R03291, EC 1.5.1.2). Catalysed by pyrroline-5-carboxylate reductase: Kcr_0735.
- Hydroxyproline <=> L-1-Pyrroline-3-hydroxy-5-carboxylate. Hydroxyproline + NADP+ <=> L-1-Pyrroline-3-hydroxy-5-carboxylate + NADPH + H+ (R03293, EC 1.5.1.2). Catalysed by pyrroline-5-carboxylate reductase: Kcr_0735.
- Hydroxyproline <=> (S)-1-Pyrroline-5-carboxylate. Hydroxyproline <=> (S)-1-Pyrroline-5-carboxylate + H2O (R11819, EC 4.2.1.172). Catalysed by trans-4-hydroxy-L-proline dehydratase: Kcr_0517.
- L-Proline <=> D-Proline (R01255, EC 5.1.1.4). Catalysed by proline racemase: Kcr_0803.
- alpha-D-Ribose 1-phosphate <=> D-Ribose 5-phosphate (R01057, EC 5.4.2.2). Catalysed by phosphomannomutase / phosphoglucomutase: Kcr_1498.
- UMP <=> Uridine. UMP + H2O <=> Uridine + Orthophosphate (R00963, EC 3.1.3.5). Catalysed by 5'/3'-nucleotidase: Kcr_1224.
- Riboflavin <=> FMN. CTP + Riboflavin <=> CDP + FMN (R08574, EC 2.7.1.161). Catalysed by riboflavin kinase, archaea type: Kcr_0996.
- Thiamin diphosphate <=> Thiamin monophosphate. Thiamin diphosphate + H2O <=> Thiamin monophosphate + Orthophosphate (R00615, EC 3.6.1.15). Catalysed by nucleoside-triphosphatase: Kcr_1509.
- Thiamin diphosphate <=> Thiamin triphosphate. Thiamin diphosphate + ADP <=> Thiamin triphosphate + AMP (R11319, EC 2.7.4.3). Catalysed by adenylate kinase: Kcr_1559.
- Inositol 1-phosphate <=> myo-Inositol. Inositol 1-phosphate + H2O <=> myo-Inositol + Orthophosphate (R01185, EC 3.1.3.25). Catalysed by myo-inositol-1(or 4)-monophosphatase: Kcr_0010.
- 2-Polyprenyl-6-methoxy-1,4-benzoquinone <=> 2-Polyprenyl-3-methyl-6-methoxy-1,4-benzoquinone. 2-Polyprenyl-6-methoxy-1,4-benzoquinone + S-Adenosyl-L-methionine <=> 2-Polyprenyl-3-methyl-6-methoxy-1,4-benzoquinone + S-Adenosyl-L-homocysteine (R08774). Catalysed by demethylmenaquinone methyltransferase / 2-methoxy-6-polyprenyl-1,4-benzoquinol methylase: Kcr_0794.
- Links Ubiquinol and Ubiquinone. 2 Ubiquinol + Oxygen + 4 H+ <=> 2 Ubiquinone + 2 H2O + 4 H+ (R11325, EC 7.1.1.7). Catalysed by cytochrome bd ubiquinol oxidase subunit I: Kcr_1583, Kcr_1584.
- Cellulose <=> Cellodextrin. Cellulose + H2O <=> Cellulose + Cellodextrin (R11307, EC 3.2.1.4). Catalysed by endoglucanase: Kcr_1605.
- Cellodextrin <=> Cellobiose (R11308, EC 3.2.1.4). Catalysed by endoglucanase: Kcr_1605.
- O-Succinyl-L-homoserine <=> 2-Oxobutanoate. O-Succinyl-L-homoserine + H2O <=> 2-Oxobutanoate + Succinate + Ammonia (R00999, EC 2.5.1.48). Catalysed by cystathionine gamma-synthase: Kcr_0985.
- O-Succinyl-L-homoserine <=> L-Homocysteine. O-Succinyl-L-homoserine + Hydrogen sulfide <=> L-Homocysteine + Succinate (R01288, EC 2.5.1.48). Catalysed by cystathionine gamma-synthase: Kcr_0985.
- (Indol-3-yl)acetamide <=> Indole-3-acetate. (Indol-3-yl)acetamide + H2O <=> Indole-3-acetate + Ammonia (R03096, EC 3.5.1.4). Catalysed by amidase: Kcr_1049.
- Nicotinate D-ribonucleotide <=> Nicotinate. Nicotinate D-ribonucleotide + Diphosphate + ADP + Orthophosphate <=> Nicotinate + 5-Phospho-alpha-D-ribose 1-diphosphate + ATP + H2O + H+ (R01724, EC 6.3.4.21). Catalysed by nicotinate phosphoribosyltransferase: Kcr_1068.
- Nicotinate <=> Nicotinamide. Nicotinamide + H2O <=> Nicotinate + Ammonia (R01268, EC 3.5.1.19). Catalysed by nicotinamidase/pyrazinamidase: Kcr_0818.
- Nicotinate D-ribonucleotide <=> Nicotinate D-ribonucleoside. Nicotinate D-ribonucleotide + H2O <=> Nicotinate D-ribonucleoside + Orthophosphate (R03346, EC 3.1.3.5). Catalysed by 5'/3'-nucleotidase: Kcr_1224.
- NAD+ <=> NADP+. ATP + NAD+ <=> ADP + NADP+ (R00104, EC 2.7.1.23). Catalysed by NAD+ kinase: Kcr_1350.
- NAD+ <=> Nicotinamide. NAD+ + Histone N6-acetyl-L-lysine + H2O <=> Nicotinamide + Histone-L-lysine + O-Acetyl-ADP-ribose + H+ (R10633, EC 2.3.1.286). Catalysed by NAD-dependent protein deacetylase/lipoamidase: Kcr_1026.
- NAD+ <=> Nicotinamide. NAD+ + Protein N6-acetyl-L-lysine + H2O <=> Nicotinamide + Protein lysine + O-Acetyl-ADP-ribose + H+ (R10634, EC 2.3.1.286). Catalysed by NAD-dependent protein deacetylase/lipoamidase: Kcr_1026.
- dGDP <=> dGTP. dGTP + Pyruvate <=> dGDP + Phosphoenolpyruvate (R01858, EC 2.7.1.40). Catalysed by pyruvate kinase: Kcr_0150.
- dCDP <=> dCMP. ATP + dCMP <=> ADP + dCDP (R01665, EC 2.7.4.25). Catalysed by CMP/dCMP kinase: Kcr_1473.
- Links Coenzyme M + 5-Methyl-H4SPT and 2-(Methylthio)ethanesulfonate + Tetrahydrosarcinapterin. 5-Methyl-H4SPT + Coenzyme M + 2 Sodium cation(side 1) <=> Tetrahydrosarcinapterin + 2-(Methylthio)ethanesulfonate + 2 Sodium cation(side 2) (R12291, EC 7.2.1.4). Catalysed by tetrahydromethanopterin S-methyltransferase subunit H: Kcr_0196.
- L-Citrulline <=> L-Arginine. L-Arginine + H2O <=> L-Citrulline + Ammonia (R00552, EC 3.5.3.6). Catalysed by arginine deiminase: Kcr_0503.
- 4-Guanidinobutanamide <=> 4-Guanidinobutanoate. 4-Guanidinobutanamide + H2O <=> 4-Guanidinobutanoate + Ammonia (R03180, EC 3.5.1.4). Catalysed by amidase: Kcr_1049.
- Indole <=> L-Tryptophan. L-Serine + Indole <=> L-Tryptophan + H2O (R00674, EC 4.2.1.20). Catalysed by tryptophan synthase beta chain: Kcr_1249.
- O-Phospho-L-serine <=> L-Cysteine. O-Phospho-L-serine + Hydrogen sulfide <=> L-Cysteine + Orthophosphate (R07274, EC 2.5.1.47). Catalysed by cysteine synthase: Kcr_0928.
- Thymidine <=> dTMP. dTMP + H2O <=> Thymidine + Orthophosphate (R01569, EC 3.1.3.5). Catalysed by 5'/3'-nucleotidase: Kcr_1224.
- S-Adenosyl-L-homocysteine <=> S-Inosyl-L-homocysteine. S-Adenosyl-L-homocysteine + H2O <=> S-Inosyl-L-homocysteine + Ammonia (R00193, EC 3.5.4.28). Catalysed by 5-methylthioadenosine/S-adenosylhomocysteine deaminase: Kcr_1295.
- Molybdoenzyme molybdenum cofactor <=> Guanylyl molybdenum cofactor. Molybdoenzyme molybdenum cofactor + GTP <=> Guanylyl molybdenum cofactor + Diphosphate (R11581, EC 2.7.7.77). Catalysed by molybdenum cofactor guanylyltransferase: Kcr_0553.
- Propanoate <=> Propanoyl-CoA. ATP + Propanoate + CoA <=> ADP + Orthophosphate + Propanoyl-CoA (R00920, EC 6.2.1.13). Catalysed by acetate---CoA ligase (ADP-forming) subunit alpha: Kcr_0073, Kcr_0198, Kcr_1138; acetate---CoA ligase (ADP-forming) subunit beta: Kcr_0115.
- Propanoate <=> Propanoyl-CoA. Acetyl-CoA + Propanoate <=> Acetate + Propanoyl-CoA (R00928, EC 2.8.3.1). Catalysed by propionate CoA-transferase: Kcr_0237.
- myo-Inositol 4-phosphate <=> myo-Inositol. myo-Inositol 4-phosphate + H2O <=> myo-Inositol + Orthophosphate (R01186, EC 3.1.3.25). Catalysed by myo-inositol-1(or 4)-monophosphatase: Kcr_0010.
- 1D-myo-Inositol 3-phosphate <=> CDP-1L-myo-inositol. CTP + 1D-myo-Inositol 3-phosphate <=> Diphosphate + CDP-1L-myo-inositol (R09669, EC 2.7.7.74). Catalysed by 1L-myo-inositol 1-phosphate cytidylyltransferase / CDP-L-myo-inositol myo-inositolphosphotransferase: Kcr_0184.
- CDP-1L-myo-inositol <=> Bis(1L-myo-inositol)-3,1'-phosphate 1-phosphate. CDP-1L-myo-inositol + 1D-myo-Inositol 3-phosphate <=> CMP + Bis(1L-myo-inositol)-3,1'-phosphate 1-phosphate (R09670, EC 2.7.8.34). Catalysed by 1L-myo-inositol 1-phosphate cytidylyltransferase / CDP-L-myo-inositol myo-inositolphosphotransferase: Kcr_0184.
- Creatinine <=> Creatine. Creatinine + H2O <=> Creatine (R01884, EC 3.5.2.10). Catalysed by creatinine amidohydrolase: Kcr_0045, Kcr_0290.
- sn-Glycerol 3-phosphate <=> Glycerol. ATP + Glycerol <=> ADP + sn-Glycerol 3-phosphate (R00847, EC 2.7.1.30). Catalysed by glycerol kinase: Kcr_0299.
- sn-Glycerol 3-phosphate <=> Glycerone phosphate. sn-Glycerol 3-phosphate + FAD <=> Glycerone phosphate + FADH2 (R00848, EC 1.1.5.3). Catalysed by glycerol-3-phosphate dehydrogenase: Kcr_0297.
- Acylglycerone phosphate <=> O-Alkylglycerone phosphate. Acylglycerone phosphate + Long-chain alcohol <=> O-Alkylglycerone phosphate + Long-chain acid anion (R04311, EC 2.5.1.26). Catalysed by alkyldihydroxyacetonephosphate synthase: Kcr_0300.
- [Glycine cleavage system H]-N6-octanoyl-L-lysine <=> Dihydrolipoylprotein (R12691). Catalysed by lipoyl synthase: Kcr_0015; lipoyl synthase: Kcr_0014.
- 4-Deoxy-L-threo-hex-4-enopyranuronate <=> 5-Dehydro-4-deoxy-D-glucuronate (R13196, EC 4.2.99.25). Catalysed by unsaturated pyranuronate lyase: Kcr_0914.
- D-Glucose 6-phosphate <=> D-Fructose 6-phosphate (R00771, EC 5.3.1.9). Catalysed by glucose-6-phosphate isomerase, archaeal: Kcr_1023.
- D-Glucose 6-phosphate <=> 1D-myo-Inositol 3-phosphate (R07324, EC 5.5.1.4). Catalysed by myo-inositol-1-phosphate synthase: Kcr_0648, Kcr_1066.
- Glutathione <=> Cys-Gly. Glutathione + H2O <=> Cys-Gly + L-Glutamate (R00494, EC 3.4.19.13). Catalysed by gamma-glutamyltranspeptidase / glutathione hydrolase: Kcr_0882.
- Glutathione <=> (5-L-Glutamyl)-L-amino acid. Glutathione + L-Amino acid <=> Cys-Gly + (5-L-Glutamyl)-L-amino acid (R01262, EC 2.3.2.2). Catalysed by gamma-glutamyltranspeptidase / glutathione hydrolase: Kcr_0882.
- R-S-Glutathione <=> R-S-Cysteinylglycine. R-S-Glutathione + H2O <=> R-S-Cysteinylglycine + L-Glutamate (R03916, EC 2.3.2.2). Catalysed by gamma-glutamyltranspeptidase / glutathione hydrolase: Kcr_0882.
- L-Fuculose 1-phosphate <=> Glycerone phosphate. L-Fuculose 1-phosphate <=> Glycerone phosphate + (S)-Lactaldehyde (R02262, EC 4.1.2.17). Catalysed by L-fuculose-phosphate aldolase: Kcr_1267.
- L-Asparagine <=> L-Aspartate. L-Asparagine + H2O <=> L-Aspartate + Ammonia (R00485, EC 3.5.1.1). Catalysed by L-asparaginase / beta-aspartyl-peptidase: Kcr_0879.
- ITP <=> IDP. ITP + H2O <=> IDP + Orthophosphate (R00719, EC 3.6.1.73). Catalysed by inosine/xanthosine triphosphatase: Kcr_1102.
- ITP <=> IMP. ITP + H2O <=> IMP + Diphosphate (R00720, EC 3.6.1.66). Catalysed by XTP/dITP diphosphohydrolase: Kcr_1420.
- ITP <=> IDP. ATP + IDP <=> ADP + ITP (R00722, EC 2.7.4.6). Catalysed by nucleoside-diphosphate kinase: Kcr_1057.
- Dolichyl phosphate D-mannose <=> GDP-mannose + Dolichyl phosphate. GDP-mannose + Dolichyl phosphate <=> GDP + Dolichyl phosphate D-mannose (R01009, EC 2.4.1.83). Catalysed by dolichol-phosphate mannosyltransferase: Kcr_0200.
- D-Ribose <=> D-Ribose 5-phosphate. ATP + D-Ribose <=> ADP + D-Ribose 5-phosphate (R01051, EC 2.7.1.15). Catalysed by ribokinase: Kcr_1208.
- ADP-ribose <=> D-Ribose 5-phosphate. ADP-ribose + H2O <=> AMP + D-Ribose 5-phosphate (R01054, EC 3.6.1.13, 3.6.1.-). Catalysed by ADP-ribose diphosphatase: Kcr_0304.
- Cob(I)alamin <=> Cobamide coenzyme. ATP + Cob(I)alamin <=> Triphosphate + Cobamide coenzyme (R01492, EC 2.5.1.17). Catalysed by cob(I)alamin adenosyltransferase: Kcr_0135.
- Deoxycytidine <=> dCMP. dCMP + H2O <=> Deoxycytidine + Orthophosphate (R01664, EC 3.1.3.5). Catalysed by 5'/3'-nucleotidase: Kcr_1224.
- (R)-S-Lactoylglutathione <=> (R)-Lactate. (R)-S-Lactoylglutathione + H2O <=> Glutathione + (R)-Lactate (R01736, EC 3.1.2.6). Catalysed by hydroxyacylglutathione hydrolase: Kcr_0511.
- O-Acetyl-L-homoserine <=> L-Homocysteine. O-Acetyl-L-homoserine + Thiosulfate + Thioredoxin + H+ <=> L-Homocysteine + Sulfite + Thioredoxin disulfide + Acetate (R02026). Catalysed by cystathionine gamma-synthase: Kcr_0985.
- Nicotinamide-beta-riboside <=> Nicotinamide D-ribonucleotide. Nicotinamide D-ribonucleotide + H2O <=> Nicotinamide-beta-riboside + Orthophosphate (R02323, EC 3.1.3.5). Catalysed by 5'/3'-nucleotidase: Kcr_1224.
- Nicotinamide D-ribonucleotide <=> NAD+. ATP + Nicotinamide D-ribonucleotide <=> Diphosphate + NAD+ (R00137, EC 2.7.7.1). Catalysed by nicotinamide-nucleotide adenylyltransferase: Kcr_1597.
- Deoxyuridine <=> dUMP. dUMP + H2O <=> Deoxyuridine + Orthophosphate (R02102, EC 3.1.3.5). Catalysed by 5'/3'-nucleotidase: Kcr_1224.
- beta-D-Fructose 6-phosphate <=> alpha-D-Glucose 6-phosphate. alpha-D-Glucose 6-phosphate <=> beta-D-Fructose 6-phosphate (R02740, EC 5.3.1.9). Catalysed by glucose-6-phosphate isomerase, archaeal: Kcr_1023.
- 2-Deoxy-D-ribose 5-phosphate <=> Deoxyribose. 2-Deoxy-D-ribose 5-phosphate + ADP <=> Deoxyribose + ATP (R02750, EC 2.7.1.15). Catalysed by ribokinase: Kcr_1208.
- 3-Oxoacyl-[acyl-carrier protein] <=> (3R)-3-Hydroxyacyl-[acyl-carrier protein]. (3R)-3-Hydroxyacyl-[acyl-carrier protein] + NADP+ <=> 3-Oxoacyl-[acyl-carrier protein] + NADPH + H+ (R02767, EC 1.1.1.100). Catalysed by 3-oxoacyl-[acyl-carrier protein] reductase: Kcr_0635, Kcr_0822, Kcr_0884.
- XTP <=> Xanthosine 5'-phosphate. XTP + H2O <=> Xanthosine 5'-phosphate + Diphosphate (R02720, EC 3.6.1.66). Catalysed by XTP/dITP diphosphohydrolase: Kcr_1420.
- O-Acetyl-L-homoserine <=> L-Cystathionine. O-Acetyl-L-homoserine + L-Cysteine <=> L-Cystathionine + Acetate (R03217, EC 2.5.1.48). Catalysed by cystathionine gamma-synthase: Kcr_0985.
- 3'-AMP <=> Adenosine. 3'-AMP + H2O <=> Adenosine + Orthophosphate (R01562, EC 3.1.3.6). Catalysed by 5'/3'-nucleotidase: Kcr_1224.
- 3'-UMP <=> Uridine. 3'-UMP + H2O <=> Uridine + Orthophosphate (R01877, EC 3.1.3.6). Catalysed by 5'/3'-nucleotidase: Kcr_1224.
- Carbamate <=> Carbamoyl phosphate. ATP + Carbamate <=> ADP + Carbamoyl phosphate (R01395, EC 2.7.2.2). Catalysed by carbamate kinase: Kcr_1250.
- L-Selenocysteine <=> L-Alanine + Hydrogen selenide. L-Selenocysteine + Reduced acceptor <=> Hydrogen selenide + L-Alanine + Acceptor (R03599, EC 4.4.1.16). Catalysed by cysteine desulfurase / selenocysteine lyase: Kcr_0529, Kcr_0776.
- Glutaminyl-tRNA <=> L-Glutamyl-tRNA(Gln). Glutaminyl-tRNA + L-Glutamate + Orthophosphate + ADP <=> L-Glutamyl-tRNA(Gln) + L-Glutamine + ATP + H2O (R03905, EC 6.3.5.7). Catalysed by glutamyl-tRNA(Gln) amidotransferase subunit E: Kcr_1179; glutamyl-tRNA(Gln) amidotransferase subunit D: Kcr_1178.
- 3'-CMP <=> Cytidine. 3'-CMP + H2O <=> Cytidine + Orthophosphate (R02370, EC 3.1.3.6). Catalysed by 5'/3'-nucleotidase: Kcr_1224.
- L-Selenocysteine <=> L-Selenocystathionine. O-Phosphorylhomoserine + L-Selenocysteine <=> L-Selenocystathionine + Orthophosphate (R04944, EC 2.5.1.48). Catalysed by cystathionine gamma-synthase: Kcr_0985.
- Selenohomocysteine <=> L-Selenomethionine. Selenohomocysteine + 5-Methyltetrahydropteroyltri-L-glutamate <=> L-Selenomethionine + Tetrahydropteroyltri-L-glutamate (R09365, EC 2.1.1.14). Catalysed by 5-methyltetrahydropteroyltriglutamate--homocysteine methyltransferase: Kcr_1091.
- L-Selenomethionine <=> Selenomethionyl-tRNA(Met). ATP + L-Selenomethionine + tRNA(Met) <=> AMP + Diphosphate + Selenomethionyl-tRNA(Met) (R04773, EC 6.1.1.10). Catalysed by methionyl-tRNA synthetase: Kcr_0066.
- L-Selenocysteine <=> L-Selenocystathionine. O-Succinyl-L-homoserine + L-Selenocysteine <=> L-Selenocystathionine + Succinate (R04946, EC 2.5.1.48). Catalysed by cystathionine gamma-synthase: Kcr_0985.
- Guanosine 3'-phosphate <=> Guanosine. Guanosine 3'-phosphate + H2O <=> Guanosine + Orthophosphate (R02148, EC 3.1.3.6). Catalysed by 5'/3'-nucleotidase: Kcr_1224.
- (R)-Lipoate <=> Lipoyl-AMP. ATP + (R)-Lipoate <=> Diphosphate + Lipoyl-AMP (R07770, EC 6.3.1.20). Catalysed by lipoate---protein ligase: Kcr_0580, Kcr_0581.
- (R)-Lipoate <=> Enzyme N6-(lipoyl)lysine. ATP + (R)-Lipoate + [Lipoyl-carrier protein]-L-lysine <=> Protein N6-(lipoyl)lysine + AMP + Diphosphate (R11143, EC 6.3.1.20). Catalysed by lipoate---protein ligase: Kcr_0580, Kcr_0581.
- (R)-Lipoate <=> Lipoylprotein. ATP + (R)-Lipoate + Glycine cleavage system H <=> Lipoylprotein + AMP + Diphosphate (R12433, EC 6.3.1.20). Catalysed by lipoate---protein ligase: Kcr_0580, Kcr_0581.
- Dihydrolipoate <=> Dihydrolipoyl-AMP. ATP + Dihydrolipoate <=> Dihydrolipoyl-AMP + Diphosphate (R12434). Catalysed by lipoate---protein ligase: Kcr_0580, Kcr_0581.

Other genes on the map:
- Kcr_0389: plasma-membrane proton-efflux P-type ATPase [K01535; EC 7.1.2.1]
- Kcr_1298: V/A-type H+/Na+-transporting ATPase subunit G/H [K02107]
- Kcr_1300: H+-ATPase subunit A [K02117; EC 7.1.2.2, 7.2.2.1]
- Kcr_1301: V/A-type H+/Na+-transporting ATPase subunit B [K02118]
- Kcr_1303: V/A-type H+/Na+-transporting ATPase subunit C [K02119]
- Kcr_1302: V/A-type H+/Na+-transporting ATPase subunit D [K02120]
- Kcr_1299: V/A-type H+/Na+-transporting ATPase subunit E [K02121]
- Kcr_1305: V/A-type H+/Na+-transporting ATPase subunit I [K02123]
- Kcr_1304: V/A-type H+/Na+-transporting ATPase subunit K [K02124]

Modules complete in this genome:
- C10-C20 isoprenoid biosynthesis, bacteria (M00364)
- C10-C20 isoprenoid biosynthesis, archaea (M00365)
- Lysine biosynthesis, mediated by LysW, 2-aminoadipate => lysine (M00031)
- Adenine ribonucleotide biosynthesis, IMP => ADP,ATP (M00049)
- Pyrimidine ribonucleotide biosynthesis, UMP => UDP/UTP,CDP/CTP (M00052)
- Succinate dehydrogenase, prokaryotes (M00149)
- Glycolysis, core module involving three-carbon compounds (M00002)
- Gluconeogenesis, oxaloacetate => fructose-6P (M00003)
- PRPP biosynthesis, ribose-5P => PRPP (M00005)
- Threonine biosynthesis, aspartate => homoserine => threonine (M00018)
- Pentose phosphate pathway, archaea, fructose-6P => ribose-5P (M00580)
- Leucine biosynthesis, 2-oxoisovalerate => 2-oxoisocaproate (M00432)
- Pyruvate oxidation, pyruvate => acetyl-CoA (M00307)
- Arginine biosynthesis, ornithine => arginine (M00844)
- Molybdenum cofactor biosynthesis, GTP => molybdenum cofactor (M00880)
- Pyridoxal phosphate biosynthesis, R5P + glyceraldehyde-3P + glutamine => pyridoxal-P (M00916)
- UDP-ManNAcA biosynthesis, UDP-GlcNAc => UDP-ManNAcA (M01014)
- GDP-Man biosynthesis, Fru-6P => GDP-Man (M01000)

Related pathways:
- Glycolysis / Gluconeogenesis; Citrate cycle (TCA cycle); Pentose phosphate pathway; Pentose and glucuronate interconversions; Fructose and mannose metabolism; Galactose metabolism; Fatty acid biosynthesis; Fatty acid degradation; Ubiquinone and other terpenoid-quinone biosynthesis; Oxidative phosphorylation; Arginine biosynthesis; Purine metabolism; Pyrimidine metabolism; Alanine, aspartate and glutamate metabolism; Glycine, serine and threonine metabolism; Monobactam biosynthesis; Cysteine and methionine metabolism; Valine, leucine and isoleucine degradation; Valine, leucine and isoleucine biosynthesis; Lysine biosynthesis; Lysine degradation; Arginine and proline metabolism; Phenylalanine metabolism; Benzoate degradation; Tryptophan metabolism; Phenylalanine, tyrosine and tryptophan biosynthesis; Novobiocin biosynthesis; beta-Alanine metabolism; Selenocompound metabolism; Cyanoamino acid metabolism; D-Amino acid metabolism; Glutathione metabolism; Starch and sucrose metabolism; Amino sugar and nucleotide sugar metabolism; Streptomycin biosynthesis; Polyketide sugar unit biosynthesis; Acarbose and validamycin biosynthesis; Teichoic acid biosynthesis; Glycerolipid metabolism; Inositol phosphate metabolism; Glycerophospholipid metabolism; Pyruvate metabolism; Aminobenzoate degradation; Glyoxylate and dicarboxylate metabolism; Nitrotoluene degradation; Propanoate metabolism; Styrene degradation; Butanoate metabolism; C5-Branched dibasic acid metabolism; One carbon pool by folate; Methane metabolism; Carbon fixation by Calvin cycle; Other carbon fixation pathways; Thiamine metabolism; Riboflavin metabolism; Vitamin B6 metabolism; Nicotinate and nicotinamide metabolism; Pantothenate and CoA biosynthesis; Biotin metabolism; Lipoic acid metabolism; Folate biosynthesis; Porphyrin metabolism; Terpenoid backbone biosynthesis; Nitrogen metabolism; Sulfur metabolism
